MGYG000316505.gff (ParkinsonLab/ChickenGIT_modeling): pyruvate fermentation to ethanol II
Organism: an organism or community that the file does not name
17 reactions and 2 genes.

- NAD + Ethanol ⇌ H+ + NADH + Acetaldehyde in the cytosol. Ethanol:NAD+ oxidoreductase (EC 1.1.1.1), encoded by MGYG000316505_21_19317_21902. KEGG R00754; MetaNetX MNXR95725.
- NAD + Glycerol ⇌ H+ + NADH + D-Glyceraldehyde in the cytosol. Glycerol:NAD+ oxidoreductase (EC 1.1.1.1), encoded by MGYG000316505_21_19317_21902. KEGG R01036; MetaNetX MNXR95709.
- NAD + Retinol ⇌ H+ + NADH + Retinal in the cytosol. Retinol:NAD+ oxidoreductase (EC 1.1.1.1), encoded by MGYG000316505_21_19317_21902. KEGG R02124; MetaNetX MNXR103439.
- H+ + NADH + Propanal ⇌ NAD + Optal in the cytosol. Propane-1,3-diol:NAD+ 1-oxidoreductase (EC 1.1.1.1), encoded by MGYG000316505_15_46689_45541 or MGYG000316505_21_19317_21902. KEGG R02377; MetaNetX MNXR95727.
- NAD + 2-phenylethanol ⇌ H+ + NADH + alpha-Tolualdehyde in the cytosol. Phenylethylalcohol:NAD+ oxidoreductase (EC 1.1.1.1), encoded by MGYG000316505_21_19317_21902. KEGG R02611; MetaNetX MNXR95722.
- NAD + Tyrosol ⇌ H+ + NADH + 4-Hydroxyphenylacetaldehyde in the cytosol. 4-Hydroxyphenylethanol:NAD+ oxidoreductase (EC 1.1.1.1), encoded by MGYG000316505_21_19317_21902. KEGG R04304; MetaNetX MNXR108795.
- NAD + 5beta-Cholestane-3alpha,7alpha,26-triol ⇌ H+ + NADH + 3alpha,7alpha-Dihydroxy-5beta-cholestan-26-al in the cytosol. rxn03282 (EC 1.1.1.1), encoded by MGYG000316505_21_19317_21902. KEGG R04805; MetaNetX MNXR109129.
- NAD + 3,4-Dihydroxyphenylethyleneglycol ⇌ H+ + NADH + 3,4-Dihydroxymandelaldehyde in the cytosol. 3,4-Dihydroxyphenylethyleneglycol:NAD+ oxidoreductase (EC 1.1.1.1), encoded by MGYG000316505_21_19317_21902. KEGG R04880; MetaNetX MNXR94833.
- NAD + Isoamyl alcohol ⇌ H+ + NADH + 3-Methylbutanal in the cytosol. 3-Methylbutanol:NAD(P) oxidoreductase (EC 1.1.1.1), encoded by MGYG000316505_21_19317_21902. MetaNetX MNXR95720.
- NAD + 1-Naphthalenemethanol ⇌ H+ + NADH + 1-Naphthaldehyde in the cytosol. 1-hydroxymethylnaphthalene:NAD+ oxidoreductase (EC 1.1.1.1), encoded by MGYG000316505_21_19317_21902. KEGG R06917; MetaNetX MNXR110642.
- NAD + (2-Naphthyl)methanol ⇌ H+ + NADH + 2-Naphthaldehyde in the cytosol. (2-naphthyl)methanol:NAD+ oxidoreductase (EC 1.1.1.1), encoded by MGYG000316505_21_19317_21902. KEGG R06927; MetaNetX MNXR110652.
- H+ + NADH + Chloral hydrate → H2O + NAD + Trichloroethanol in the cytosol. Trichloroethanol:NAD+ oxidoreductase (EC 1.1.1.1), encoded by MGYG000316505_21_19317_21902. KEGG R07105; MetaNetX MNXR110813.
- H+ + NADH + Aldophosphamide ⇌ NAD + Alcophosphamide in the cytosol. alcophosphamide:NAD+ oxidoreductase (EC 1.1.1.1), encoded by MGYG000316505_21_19317_21902. KEGG R08281; MetaNetX MNXR111836.
- NAD + 2-Phenyl-1,3-propanediol monocarbamate ⇌ H+ + NADH + 3-Carbamoyl-2-phenylpropionaldehyde in the cytosol. 2-phenyl-1,3-propanediol monocarbamate:NAD+ oxidoreductase (EC 1.1.1.1), encoded by MGYG000316505_21_19317_21902. KEGG R08306; MetaNetX MNXR111858.
- NAD + 4-Hydroxy-5-phenyltetrahydro-1,3-oxazin-2-one ⇌ H+ + NADH + 5-Phenyl-1,3-oxazinane-2,4-dione in the cytosol. 4-hydroxy-5-phenyltetrahydro-1,3-oxazin-2-one:NAD+ oxidoreductase (EC 1.1.1.1), encoded by MGYG000316505_21_19317_21902. KEGG R08310; MetaNetX MNXR111862.
- NAD + trans-3-Chloro-2-propene-1-ol ⇌ H+ + NADH + 3-Chloroallyl aldehyde in the cytosol. trans-3-Chloro-2-propene-1-ol:NAD+ oxidoreductase (EC 1.1.1.1), encoded by MGYG000316505_21_19317_21902. KEGG R05233; MetaNetX MNXR109409.
- NAD + cis-3-Chloro-2-propene-1-ol ⇌ H+ + NADH + cis-3-Chloroallyl aldehyde in the cytosol. cis-3-Chloro-2-propene-1-ol:NAD+ oxidoreductase (EC 1.1.1.1), encoded by MGYG000316505_21_19317_21902. KEGG R05234; MetaNetX MNXR109410.